Fructose and mannose metabolism in an organism or community that the file does not name
Subsystem of bin_10_unicycler (gzampieri/coco_paper), a genome-scale metabolic model of an organism or community that the file does not name. It holds 3 reactions and 7 genes.
The model file names no subsystems; reactions are grouped by the subsystem or pathway that their identifiers have in BiGG, VMH, KEGG or MetaCyc, so a group may be only a fragment of its pathway.

1. D Fructose 1 phosphate D glyceraldehyde 3 phosphate lyase, EC 4.1.2.13
   D-Fructose 1-phosphate <=> Dihydroxyacetone phosphate + D-Glyceraldehyde  (cytosol)
   Genes: bin_10_unicycler__13_14 or bin_10_unicycler__1_331 or bin_10_unicycler__2_181 or bin_10_unicycler__2_49

2. Mannose 1 phosphate guanylyltransferase, EC 2.7.7.13
   GTP + H+ + D-Mannose 1-phosphate => GDP-D-mannose + Diphosphate  (cytosol)
   Genes: bin_10_unicycler__5_129

3. D sorbitol dehydrogenase  D fructose producing, EC 1.1.1.15
   NAD+ + D-Sorbitol => D-Fructose + H+ + NADH  (cytosol)
   Genes: bin_10_unicycler__11_58 or bin_10_unicycler__2_258